AGORA2 Pseudomonas aeruginosa SJTD 1: genome-scale metabolic model of Pseudomonas aeruginosa SJTD 1 (version 2.01)
AGORA2 reconstructs the metabolism of human-associated microbes: drafts from KBase/ModelSEED refined with the DEMETER pipeline (Heinken et al. 2023, PMID 36658342).

The model has 2260 reactions, 2109 metabolites and 1597 genes. Metabolites by compartment: cytoplasm 1755, extracellular 177, periplasm 177.
Reactions are grouped by the subsystem they have in other AGORA2 strains.

Subsystems (reactions, genes):
- Transport, periplasmatic: 371, 0
- Glycerophospholipid metabolism: 194, 79
- Exchange/demand reaction: 192, 117
- Fatty acid synthesis: 144, 62
- Nucleotide interconversion: 75, 59
- Xenobiotics metabolism: 60, 69
- Valine, leucine, and isoleucine metabolism: 55, 102
- Arginine and proline metabolism: 49, 92
- Cell wall biosynthesis: 38, 45
- Vitamin B12 metabolism: 34, 34
- Fatty acid oxidation: 33, 48
- Folate metabolism: 30, 37
- Lipopolysaccharide biosynthesis: 30, 28
- Respiration: 30, 34
- Glycolysis/gluconeogenesis: 29, 64
- Flavonoid, isoflavonoid, and polyphenol metabolism: 29, 33
- Methionine and cysteine metabolism: 28, 49
- Pyruvate metabolism: 28, 64
- Glycine, serine, alanine, and threonine metabolism: 27, 62
- Citric acid cycle: 26, 32
- Lysine metabolism: 25, 30
- Tyrosine metabolism: 23, 49
- Ubiquinone and other terpenoid-quinone biosynthesis: 22, 13
- Pentose phosphate pathway: 22, 24
- NAD metabolism: 22, 32
- Phenylalanine metabolism: 21, 37
- Histidine metabolism: 21, 47
- Miscellaneous: 20, 50
- Biotin metabolism: 20, 15
- Tryptophan metabolism: 20, 55
- Peptide metabolism: 20, 8
- Fructose and mannose metabolism: 20, 36
- Pyrimidine catabolism: 19, 19
- Glyoxylate and dicarboxylate metabolism: 18, 51
- Propanoate metabolism: 17, 40
- Purine catabolism: 17, 34
- Terpenoid backbone biosynthesis: 17, 14
- Vitamin B6 metabolism: 16, 25
- Glutamate metabolism: 15, 18
- Vitamin B2 metabolism: 15, 23
- Benzoate degradation: 14, 22
- Butanoate metabolism: 14, 29
- Sulfur metabolism: 14, 40
- Nitrogen metabolism: 14, 10
- CoA synthesis: 13, 13
- Glutathione metabolism: 13, 31
- Thiamine metabolism: 13, 20
- Purine synthesis: 12, 16
- Aminosugar metabolism: 12, 14
- Starch and sucrose metabolism: 12, 13
- Pentose and glucuronate interconversions: 11, 17
- Alanine and aspartate metabolism: 11, 28
- Beta-alanine metabolism: 10, 34
- Aminobenzoate degradation: 10, 17
- Urea cycle: 9, 18
- Pyrimidine synthesis: 9, 23
- Heme synthesis: 9, 12
- Inositol phosphate metabolism: 9, 16
- Drug metabolism: 8, 3
- Vitamin A metabolism: 7, 15
- Sphingolipid metabolism: 6, 3
- Reactions with no subsystem: 6, 5
- Others: 6, 13
- Nucleotide salvage pathway: 5, 9
- N-glycan degradation: 5, 4
- Cholesterol metabolism: 5, 5
- O-glycan degradation: 5, 2
- Selenoamino acid metabolism: 5, 9
- Unassigned: 5, 11
- Steroid metabolism: 4, 15
- Transport, extracellular: 4, 2
- Atrazine degradation: 4, 6
- Phenylpropanoid biosynthesis: 4, 2
- Tetrahydrobiopterin metabolism: 4, 6
- Methane metabolism: 4, 5
- Zeatin biosynthesis: 3, 3
- Nucleotide sugar metabolism: 3, 6
- Galactose metabolism: 3, 5
- Squalene and cholesterol synthesis: 3, 5
- Bile acid metabolism: 3, 11
- Fatty acid biosynthesis: 3, 11
- Porphyrin and chlorophyll metabolism: 3, 1
- ROS detoxification: 3, 13
- Biosynthesis of 12-, 14- and 16-membered macrolides: 2, 1
- Ascorbate and aldarate metabolism: 2, 5
- Fluorobenzoate degradation: 2, 2
- Toluene degradation: 2, 12
- Carbon fixation pathways in prokaryotes: 2, 25
- Polyketide sugar unit biosynthesis: 2, 1
- Diterpenoid biosynthesis: 2, 1
- tRNA Charging: 2, 3
- Geraniol degradation: 2, 14
- Xylene degradation: 2, 1
- Taurine and hypotaurine metabolism: 2, 3
- Histone phosphorylation: 2, 3
- Limonene and pinene degradation: 2, 3
- Primary amine metabolism: 2, 5
- Bile acid synthesis: 2, 11
- Plant polysaccharide degradation: 1, 1
- Phosphonate and phosphinate metabolism: 1, 1
- C5-branched dibasic acid metabolism: 1, 3
- Caffeine metabolism: 1, 1
- Nicotine degradation: 1, 1
- Vitamin C metabolism: 1, 1
- Arachidonic acid metabolism: 1, 4
- Biosynthesis of siderophore group nonribosomal peptides: 1, 3
- Naphthalene degradation: 1, 1
- D-Arginine and D-ornithine metabolism: 1, 3
- Oxalate metabolism: 1, 1
- Cyanoamino acid metabolism: 1, 5
- Aminophosphonate metabolism: 1, 2
- CoA catabolism: 1, 2
- Oxidative phosphorylation: 1, 2
- Lipoate metabolism: 1, 1
- Carbon fixation in photosynthetic organisms: 1, 1
- Transport: 1, 0